Pathway: Biosynthesis of various siderophores - Mycobacteroides abscessus subsp. bolletii 50594
KEGG pathway mabb00975
Organism: Mycobacteroides abscessus subsp. bolletii 50594 (Prokaryotes > Bacteria > Actinomycetota > Mycobacteroides)
Derived from the reference map by orthology, which does not show that the pathway is active here.
Class: Metabolism > Biosynthesis of other secondary metabolites

[Reactions]
* Links L-Aspartate 4-semialdehyde and L-2,4-Diaminobutanoate. L-Glutamate + L-Aspartate 4-semialdehyde <=> 2-Oxoglutarate + L-2,4-Diaminobutanoate (R06977, EC 2.6.1.76). Catalysed by diaminobutyrate-2-oxoglutarate transaminase: MASS_1777, MASS_2189.
* Links L-2,4-Diaminobutanoate and 1,3-Diaminopropane. L-2,4-Diaminobutanoate <=> 1,3-Diaminopropane + CO2 (R07650, EC 4.1.1.86). Catalysed by L-2,4-diaminobutyrate decarboxylase: MASS_1778.

[Compounds on the reference map, across all species]
L-Glutamate; L-Lysine; L-Serine; L-Ornithine; Putrescine; Citrate; 3,4-Dihydroxybenzoate; Spermidine; L-Aspartate 4-semialdehyde; D-Ornithine; 1,3-Diaminopropane; O-Phospho-L-serine; N6-Hydroxy-L-lysine; Cadaverine; 3-Dehydroshikimate; L-2,4-Diaminobutanoate; L-2,3-Diaminopropanoate; N6-Acetyl-N6-hydroxy-L-lysine; Aerobactin; Deferoxamine; N2-Citryl-N6-acetyl-N6-hydroxy-L-lysine; 3,4-Dihydroxybenzoyl-[aryl-carrier protein]; (3,4-Dihydroxybenzoyl)adenylate; N-Citryl-spermidine; N1-(3,4-Dihydroxybenzoyl)-N8-citryl spermidine; N-[(2S)-2-Amino-2-carboxyethyl]-L-glutamate; N8,N'8-Citryl-bis(spermidine); N1-(3,4-Dihydroxybenzoyl)-N8,N'8-citryl-bis(spermidine); 2-[(L-Alanin-3-ylcarbamoyl)methyl]-2-hydroxybutanedioate; 2-[(2-Aminoethylcarbamoyl)methyl]-2-hydroxybutanedioate; 2-[(L-Alanin-3-ylcarbamoyl)methyl]-3-(2-aminoethylcarbamoyl)-2-hydroxypropanoate; Staphyloferrin B; N5-Citryl-D-ornithine; Staphyloferrin A; Petrobactin; N-Hydroxyputrescine; Pre-putrebactin; Putrebactin; N1-Hydroxy-N1-succinylputrescine; N1-Hydroxy-N1-succinylcadaverine; Bisucaberin B; Bisucaberin; O-Citrylserine; N-Citryl-ethanolamine; Diaminobutyryl-citryl-ethanolamine; alpha-Ketoglutaryl-diaminobutyryl-citryl-ethanolamine; Diaminobutyryl-citryl-ethanolamino-alpha-ketoglutarate; Achromobactin; Vibrioferrin; 4-[[(3S)-4-Amino-3-hydroxybutyl]-hydroxyamino]-4-oxobutanoic acid; Alcaligin; N-Hydroxycadaverine; Desferrioxamine G1; Desferrioxamine E; N4-Hydroxy-1-aminopropane; N4-Acetyl-N4-hydroxy-1-aminopropane; N1-Citryl-N4-acetyl-N4-hydroxy-1-aminopropane; Schizokinen; Rhizobactin 1021; Alanyl-O-citryl-aminoehanol; N-Hydroxy-N-acetylcadaverine; Rhizoferrin; N-Citryputrescine; N-Citrylornithine; Pre-alcaligin
